# Metabolic pathways - Shewanella cyperi (part 4 of 6)
KEGG pathway scyp01100
Organism: Shewanella cyperi (Prokaryotes > Bacteria > other Gammaproteobacteria > Shewanella)
The steps and any description are KEGG's general ones. This genome's genes are matched to them by orthology.
Only part of this genome's gene assignments is listed here.

[C5 isoprenoid biosynthesis, non-mevalonate pathway (module M00096, partly present)]
7) 1-Hydroxy-2-methyl-2-butenyl 4-diphosphate <=> Isopentenyl diphosphate. 1-Hydroxy-2-methyl-2-butenyl 4-diphosphate + 2 Reduced ferredoxin + 2 H+ <=> Isopentenyl diphosphate + 2 Oxidized ferredoxin + H2O (R05884, EC 1.17.7.4). Catalysed by 4-hydroxy-3-methylbut-2-en-1-yl diphosphate reductase: ispH (JYB88_04210).
8) Isopentenyl diphosphate <=> Dimethylallyl diphosphate. Reaction R01123.

[Pimeloyl-ACP biosynthesis, BioC-BioH pathway, malonyl-ACP => pimeloyl-ACP (module M00572, partly present)]
1) Malonyl-[acyl-carrier protein] <=> Malonyl-[acp] methyl ester. Reaction R09543.
2) Malonyl-[acp] methyl ester <=> 3-Ketoglutaryl-[acp] methyl ester. Malonyl-[acp] methyl ester + Malonyl-[acyl-carrier protein] <=> 3-Ketoglutaryl-[acp] methyl ester + CO2 + Acyl-carrier protein (R10115, EC 2.3.1.179). Catalysed by 3-oxoacyl-[acyl-carrier-protein] synthase II: fabF.
3) 3-Ketoglutaryl-[acp] methyl ester <=> 3-Hydroxyglutaryl-[acp] methyl ester. 3-Ketoglutaryl-[acp] methyl ester + NADPH + H+ <=> 3-Hydroxyglutaryl-[acp] methyl ester + NADP+ (R10116, EC 1.1.1.100). Catalysed by 3-oxoacyl-[acyl-carrier protein] reductase: JYB88_05735, fabG.
4) 3-Hydroxyglutaryl-[acp] methyl ester <=> Enoylglutaryl-[acp] methyl ester. 3-Hydroxyglutaryl-[acp] methyl ester <=> Enoylglutaryl-[acp] methyl ester + H2O (R10117, EC 4.2.1.59). Catalysed by 3-hydroxyacyl-[acyl-carrier-protein] dehydratase: fabZ.
5) Enoylglutaryl-[acp] methyl ester <=> Glutaryl-[acp] methyl ester. Reaction R10118.
6) Glutaryl-[acp] methyl ester <=> 3-Ketopimeloyl-[acp] methyl ester. Glutaryl-[acp] methyl ester + Malonyl-[acyl-carrier protein] <=> 3-Ketopimeloyl-[acp] methyl ester + CO2 + Acyl-carrier protein (R10119, EC 2.3.1.179). Catalysed by 3-oxoacyl-[acyl-carrier-protein] synthase II: fabF.
7) 3-Ketopimeloyl-[acp] methyl ester <=> 3-Hydroxypimeloyl-[acp] methyl ester. 3-Ketopimeloyl-[acp] methyl ester + NADPH + H+ <=> 3-Hydroxypimeloyl-[acp] methyl ester + NADP+ (R10120, EC 1.1.1.100). Catalysed by 3-oxoacyl-[acyl-carrier protein] reductase: JYB88_05735, fabG.
8) 3-Hydroxypimeloyl-[acp] methyl ester <=> Enoylpimeloyl-[acp] methyl ester. 3-Hydroxypimeloyl-[acp] methyl ester <=> Enoylpimeloyl-[acp] methyl ester + H2O (R10121, EC 4.2.1.59). Catalysed by 3-hydroxyacyl-[acyl-carrier-protein] dehydratase: fabZ.
9) Enoylpimeloyl-[acp] methyl ester <=> Pimeloyl-[acyl-carrier protein] methyl ester. Reaction R10122.
10) Pimeloyl-[acyl-carrier protein] methyl ester <=> Pimeloyl-[acyl-carrier protein]. Pimeloyl-[acyl-carrier protein] methyl ester + H2O <=> Pimeloyl-[acyl-carrier protein] + Methanol (R09725, EC 3.1.1.85). Catalysed by pimeloyl-[acyl-carrier protein] methyl ester esterase: bioH (JYB88_17695).

[Arginine biosynthesis, glutamate => acetylcitrulline => arginine (module M00845, partly present)]
1) L-Glutamate <=> N-Acetyl-L-glutamate. Reaction R00259 (argA), as in step 1 of module M00028.
2) N-Acetyl-L-glutamate <=> N-Acetyl-L-glutamate 5-phosphate. Reaction R02649 (argB), as in step 2 of module M00028.
3) N-Acetyl-L-glutamate 5-phosphate <=> N-Acetyl-L-glutamate 5-semialdehyde. Reaction R03443 (argC), as in step 3 of module M00028.
4) N-Acetyl-L-glutamate 5-semialdehyde <=> N-Acetylornithine. Reaction R02283 (JYB88_09540), as in step 4 of module M00028.
5) N-Acetylornithine + Carbamoyl phosphate <=> N-Acetyl-L-citrulline. Reaction R07245.
6) N-Acetyl-L-citrulline <=> L-Citrulline. N-Acetyl-L-citrulline + H2O <=> Acetate + L-Citrulline (R09107, EC 3.5.1.16). Catalysed by acetylornithine deacetylase: argE.
7) L-Citrulline + L-Aspartate <=> N-(L-Arginino)succinate. ATP + L-Citrulline + L-Aspartate <=> AMP + Diphosphate + N-(L-Arginino)succinate (R01954, EC 6.3.4.5). Catalysed by argininosuccinate synthase: JYB88_01260.
8) N-(L-Arginino)succinate <=> L-Arginine + Fumarate. N-(L-Arginino)succinate <=> Fumarate + L-Arginine (R01086, EC 4.3.2.1). Catalysed by argininosuccinate lyase: argH (JYB88_01265).

[PreQ1 biosynthesis, GTP => 7-Aminomethyl-7-deazaguanine (module M00988, partly present)]
1) GTP <=> Formamidopyrimidine nucleoside triphosphate. Reaction R00428 (folE), as in step 1 of module M00126.
2) Formamidopyrimidine nucleoside triphosphate <=> 2,5-Diaminopyrimidine nucleoside triphosphate. Reaction R05046 (folE), as in step 2 of module M00126.
3) 2,5-Diaminopyrimidine nucleoside triphosphate <=> 2,5-Diamino-6-(5'-triphosphoryl-3',4'-trihydroxy-2'-oxopentyl)-amino-4-oxopyrimidine. Reaction R05048 (folE), as in step 3 of module M00126.
4) 2,5-Diamino-6-(5'-triphosphoryl-3',4'-trihydroxy-2'-oxopentyl)-amino-4-oxopyrimidine <=> 7,8-Dihydroneopterin 3'-triphosphate. Reaction R04639 (folE), as in step 4 of module M00126.
5) 7,8-Dihydroneopterin 3'-triphosphate <=> 6-Carboxy-5,6,7,8-tetrahydropterin. Reaction R09959.
6) 6-Carboxy-5,6,7,8-tetrahydropterin <=> 7-Carboxy-7-carbaguanine. 6-Carboxy-5,6,7,8-tetrahydropterin <=> 7-Carboxy-7-carbaguanine + Ammonia (R10002, EC 4.3.99.3). Catalysed by 7-carboxy-7-deazaguanine synthase: queE (JYB88_08515).
7) 7-Carboxy-7-carbaguanine <=> 7-Cyano-7-carbaguanine. 2 ATP + Ammonia + 7-Carboxy-7-carbaguanine <=> 2 AMP + 2 Diphosphate + 7-Cyano-7-carbaguanine (R09978, EC 6.3.4.20). Catalysed by 7-cyano-7-deazaguanine synthase: queC (JYB88_08510).
8) 7-Cyano-7-carbaguanine <=> 7-Aminomethyl-7-carbaguanine. 7-Aminomethyl-7-carbaguanine + 2 NADP+ <=> 7-Cyano-7-carbaguanine + 2 NADPH + 2 H+ (R07605, EC 1.7.1.13). Catalysed by 7-cyano-7-deazaguanine reductase: queF (JYB88_05270).

[Tryptophan biosynthesis, chorismate => tryptophan (module M00023, partly present)]
1) Chorismate <=> Anthranilate. Chorismate + Ammonia <=> Anthranilate + Pyruvate + H2O (R00985, EC 4.1.3.27). Catalysed by anthranilate synthase component I: JYB88_11015; anthranilate synthase component II: JYB88_11020. Alternatively: Chorismate + L-Glutamine <=> Anthranilate + Pyruvate + L-Glutamate (R00986, EC 4.1.3.27). Catalysed by anthranilate synthase component I: JYB88_11015; anthranilate synthase component II: JYB88_11020.
2) Anthranilate <=> N-(5-Phospho-D-ribosyl)anthranilate. N-(5-Phospho-D-ribosyl)anthranilate + Diphosphate <=> Anthranilate + 5-Phospho-alpha-D-ribose 1-diphosphate (R01073, EC 2.4.2.18). Catalysed by anthranilate phosphoribosyltransferase: trpD (JYB88_11025).
3) N-(5-Phospho-D-ribosyl)anthranilate <=> 1-(2-Carboxyphenylamino)-1-deoxy-D-ribulose 5-phosphate (R03509, EC 5.3.1.24). Catalysed by indole-3-glycerol phosphate synthase / phosphoribosylanthranilate isomerase: trpCF (JYB88_11030).
4) 1-(2-Carboxyphenylamino)-1-deoxy-D-ribulose 5-phosphate <=> Indoleglycerol phosphate. 1-(2-Carboxyphenylamino)-1-deoxy-D-ribulose 5-phosphate <=> Indoleglycerol phosphate + CO2 + H2O (R03508, EC 4.1.1.48). Catalysed by indole-3-glycerol phosphate synthase / phosphoribosylanthranilate isomerase: trpCF.
5) Indoleglycerol phosphate <=> L-Tryptophan. L-Serine + Indoleglycerol phosphate <=> L-Tryptophan + D-Glyceraldehyde 3-phosphate + H2O (R02722, EC 4.2.1.20). Catalysed by tryptophan synthase alpha chain: trpA (JYB88_11040).

[De novo pyrimidine biosynthesis, glutamine (+ PRPP) => UMP (module M00051, partly present)]
1) L-Glutamine <=> Carbamoyl phosphate. 2 ATP + L-Glutamine + HCO3- + H2O <=> 2 ADP + Orthophosphate + L-Glutamate + Carbamoyl phosphate (R00575, EC 6.3.5.5). Catalysed by carbamoyl-phosphate synthase large subunit: carB (JYB88_12785); carbamoyl-phosphate synthase small subunit: carA (JYB88_12790).
2) Carbamoyl phosphate <=> N-Carbamoyl-L-aspartate. Reaction R01397.
3) N-Carbamoyl-L-aspartate <=> (S)-Dihydroorotate. (S)-Dihydroorotate + H2O <=> N-Carbamoyl-L-aspartate (R01993, EC 3.5.2.3). Catalysed by dihydroorotase: pyrC (JYB88_13985).
4) (S)-Dihydroorotate <=> Orotate. (S)-Dihydroorotate + Quinone <=> Orotate + Hydroquinone (R01868, EC 1.3.5.2). Catalysed by dihydroorotate dehydrogenase: pyrD (JYB88_09900).
5) Orotate + 5-Phospho-alpha-D-ribose 1-diphosphate <=> Orotidine 5'-phosphate. Orotidine 5'-phosphate + Diphosphate <=> Orotate + 5-Phospho-alpha-D-ribose 1-diphosphate (R01870, EC 2.4.2.10). Catalysed by orotate phosphoribosyltransferase: pyrE (JYB88_01480).
6) Orotidine 5'-phosphate <=> UMP. Orotidine 5'-phosphate <=> UMP + CO2 (R00965, EC 4.1.1.23). Catalysed by orotidine-5'-phosphate decarboxylase: pyrF (JYB88_08975).

[ADP-LDmanHep biosynthesis, sedoheptulose-7P => ADP-LDmanHep (module M00064, partly present)]
1) Sedoheptulose 7-phosphate <=> D-glycero-beta-D-manno-Heptose 7-phosphate (R05645, EC 5.3.1.28). Catalysed by D-sedoheptulose 7-phosphate isomerase: JYB88_16980.
2) D-glycero-beta-D-manno-Heptose 7-phosphate <=> D-glycero-beta-D-manno-Heptose 1,7-bisphosphate. ATP + D-glycero-beta-D-manno-Heptose 7-phosphate <=> ADP + D-glycero-beta-D-manno-Heptose 1,7-bisphosphate (R05646, EC 2.7.1.167). Catalysed by D-beta-D-heptose 7-phosphate kinase / D-beta-D-heptose 1-phosphate adenosyltransferase: hldE (JYB88_14375).
3) D-glycero-beta-D-manno-Heptose 1,7-bisphosphate <=> D-glycero-beta-D-manno-Heptose 1-phosphate. D-glycero-beta-D-manno-Heptose 1,7-bisphosphate + H2O <=> D-glycero-beta-D-manno-Heptose 1-phosphate + Orthophosphate (R05647, EC 3.1.3.82). Catalysed by D-glycero-D-manno-heptose 1,7-bisphosphate phosphatase: gmhB (JYB88_10660).
4) D-glycero-beta-D-manno-Heptose 1-phosphate <=> ADP-D-glycero-beta-D-manno-heptose. ATP + D-glycero-beta-D-manno-Heptose 1-phosphate <=> Diphosphate + ADP-D-glycero-beta-D-manno-heptose (R05644, EC 2.7.7.70). Catalysed by D-beta-D-heptose 7-phosphate kinase / D-beta-D-heptose 1-phosphate adenosyltransferase: hldE.
5) ADP-D-glycero-beta-D-manno-heptose <=> ADP-L-glycero-beta-D-manno-heptose. Reaction R05176.

[Tyrosine degradation, tyrosine => homogentisate (module M00044, partly present)]
1) L-Tyrosine <=> 3-(4-Hydroxyphenyl)pyruvate. Reaction R00734 (JYB88_09010, JYB88_07855, JYB88_08640), as in step 3 of module M00025.
2) 3-(4-Hydroxyphenyl)pyruvate <=> Homogentisate. 3-(4-Hydroxyphenyl)pyruvate + Oxygen <=> Homogentisate + CO2 (R02521, EC 1.13.11.27). Catalysed by 4-hydroxyphenylpyruvate dioxygenase: hppD (JYB88_10385).
3) Homogentisate <=> 4-Maleylacetoacetate. Homogentisate + Oxygen <=> 4-Maleylacetoacetate (R02519, EC 1.13.11.5). Catalysed by homogentisate 1,2-dioxygenase: JYB88_10380.
4) 4-Maleylacetoacetate <=> 4-Fumarylacetoacetate (R03181, EC 5.2.1.2). Catalysed by maleylacetoacetate isomerase: maiA (JYB88_11515).
5) 4-Fumarylacetoacetate <=> Acetoacetate + Fumarate. Reaction R01364.

[Arginine succinyltransferase pathway, arginine => glutamate (module M00879, partly present)]
1) L-Arginine <=> N2-Succinyl-L-arginine. Succinyl-CoA + L-Arginine <=> CoA + N2-Succinyl-L-arginine (R00832, EC 2.3.1.109). Catalysed by arginine N-succinyltransferase: astA (JYB88_09545), astA (JYB88_14830).
2) N2-Succinyl-L-arginine <=> N2-Succinyl-L-ornithine. N2-Succinyl-L-arginine + 2 H2O <=> N2-Succinyl-L-ornithine + CO2 + 2 Ammonia (R04189, EC 3.5.3.23). Catalysed by succinylarginine dihydrolase: astB (JYB88_06705).
3) N2-Succinyl-L-ornithine <=> N-Succinyl-L-glutamate 5-semialdehyde. Reaction R04217.
4) N-Succinyl-L-glutamate 5-semialdehyde <=> N-Succinyl-L-glutamate. N-Succinyl-L-glutamate 5-semialdehyde + NAD+ + H2O <=> N-Succinyl-L-glutamate + NADH + H+ (R05049, EC 1.2.1.71). Catalysed by succinylglutamic semialdehyde dehydrogenase: astD (JYB88_09550), astD (JYB88_14825).
5) N-Succinyl-L-glutamate <=> L-Glutamate. N-Succinyl-L-glutamate + H2O <=> L-Glutamate + Succinate (R00411, EC 3.5.1.96). Catalysed by succinylglutamate desuccinylase: astE (JYB88_09120).

[Adenine ribonucleotide degradation, AMP => Urate (module M00958, partly present)]
1) AMP <=> IMP. Reaction R00181.
2) IMP <=> Inosine. IMP + H2O <=> Inosine + Orthophosphate (R01126, EC 3.1.3.5, 3.1.3.-). Catalysed by 5'/3'-nucleotidase: surE (JYB88_12700); 5'-nucleotidase / UDP-sugar diphosphatase: JYB88_10250; GMP/IMP 5'-nucleotidase: yrfG (JYB88_00810).
3) From the substrate of step 1: AMP <=> Adenosine. AMP + H2O <=> Adenosine + Orthophosphate (R00183, EC 3.1.3.5). Catalysed by 5'/3'-nucleotidase: surE; 5'-nucleotidase / UDP-sugar diphosphatase: JYB88_10250.
4) Adenosine <=> Inosine. Adenosine + H2O <=> Inosine + Ammonia (R01560, EC 3.5.4.4). Catalysed by adenosine deaminase: add (JYB88_00430); purine-nucleoside/S-methyl-5'-thioadenosine phosphorylase / adenosine deaminase: pgeF (JYB88_13345).
5) Inosine <=> Hypoxanthine. Inosine + Orthophosphate <=> Hypoxanthine + alpha-D-Ribose 1-phosphate (R01863, EC 2.4.2.1). Catalysed by purine-nucleoside phosphorylase: deoD (JYB88_04465); purine-nucleoside/S-methyl-5'-thioadenosine phosphorylase / adenosine deaminase: pgeF.
6) Hypoxanthine <=> Xanthine. Reaction R01768 or R01769.
7) Xanthine <=> Urate. Reaction R02103 or R02107.

[GABA (gamma-Aminobutyrate) shunt (module M00027, partly present)]
1) L-Glutamate <=> 4-Aminobutanoate. Reaction R00261.
2) 4-Aminobutanoate <=> Succinate semialdehyde. 4-Aminobutanoate + 2-Oxoglutarate <=> Succinate semialdehyde + L-Glutamate (R01648, EC 2.6.1.19). Catalysed by 4-aminobutyrate aminotransferase / (S)-3-amino-2-methylpropionate transaminase / 5-aminovalerate transaminase: gabT (JYB88_03420).
3) Succinate semialdehyde <=> Succinate. Succinate semialdehyde + NAD+ + H2O <=> Succinate + NADH + H+ (R00713, EC 1.2.1.16). Catalysed by succinate-semialdehyde dehydrogenase / glutarate-semialdehyde dehydrogenase: gabD (JYB88_03415). Alternatively: Succinate semialdehyde + NADP+ + H2O <=> Succinate + NADPH + H+ (R00714, EC 1.2.1.16, 1.2.1.79). Catalysed by succinate-semialdehyde dehydrogenase / glutarate-semialdehyde dehydrogenase: gabD.

[Isoleucine biosynthesis, pyruvate => 2-oxobutanoate (module M00535, partly present)]
1) Pyruvate <=> (R)-2-Methylmalate. Reaction R07399.
2) (R)-2-Methylmalate <=> 2-Methylmaleate. (R)-2-Methylmalate <=> 2-Methylmaleate + H2O (R03896, EC 4.2.1.35). Catalysed by 3-isopropylmalate/(R)-2-methylmalate dehydratase large subunit: leuC; 3-isopropylmalate/(R)-2-methylmalate dehydratase small subunit: leuD.
3) 2-Methylmaleate <=> D-erythro-3-Methylmalate. 2-Methylmaleate + H2O <=> D-erythro-3-Methylmalate (R03898, EC 4.2.1.35). Catalysed by 3-isopropylmalate/(R)-2-methylmalate dehydratase large subunit: leuC; 3-isopropylmalate/(R)-2-methylmalate dehydratase small subunit: leuD.
4) D-erythro-3-Methylmalate <=> 2-Oxobutanoate. 2-Oxobutanoate + CO2 + NADH + H+ <=> D-erythro-3-Methylmalate + NAD+ (R00994, EC 1.1.1.85). Catalysed by 3-isopropylmalate dehydrogenase: leuB.

[Thiamine salvage pathway, HMP/HET => TMP (module M00899, partly present)]
1) 5-(2-Hydroxyethyl)-4-methylthiazole <=> 4-Methyl-5-(2-phosphooxyethyl)thiazole. Reaction R04448.
2) New starting compound: 4-Amino-5-hydroxymethyl-2-methylpyrimidine <=> 4-Amino-2-methyl-5-(phosphooxymethyl)pyrimidine. ATP + 4-Amino-5-hydroxymethyl-2-methylpyrimidine <=> ADP + 4-Amino-2-methyl-5-(phosphooxymethyl)pyrimidine (R03471, EC 2.7.1.49). Catalysed by hydroxymethylpyrimidine kinase / phosphomethylpyrimidine kinase / thiamine-phosphate diphosphorylase: JYB88_08300.
3) 4-Amino-2-methyl-5-(phosphooxymethyl)pyrimidine <=> 4-Amino-5-hydroxymethyl-2-methylpyrimidine diphosphate. Reaction R04509 (JYB88_08300), as in step 7 of module M00127.
4) 4-Amino-5-hydroxymethyl-2-methylpyrimidine diphosphate + 4-Methyl-5-(2-phosphooxyethyl)thiazole <=> Thiamin monophosphate. 4-Amino-5-hydroxymethyl-2-methylpyrimidine diphosphate + 4-Methyl-5-(2-phosphooxyethyl)thiazole <=> Diphosphate + Thiamin monophosphate (R03223, EC 2.5.1.3). Catalysed by hydroxymethylpyrimidine kinase / phosphomethylpyrimidine kinase / thiamine-phosphate diphosphorylase: JYB88_08300.

[C10-C20 isoprenoid biosynthesis, bacteria (module M00364, partly present)]
1) Dimethylallyl diphosphate + Isopentenyl diphosphate <=> Geranyl diphosphate. Dimethylallyl diphosphate + Isopentenyl diphosphate <=> Diphosphate + Geranyl diphosphate (R01658, EC 2.5.1.1). Catalysed by farnesyl diphosphate synthase: ispA (JYB88_04965).
2) Geranyl diphosphate + Isopentenyl diphosphate <=> trans,trans-Farnesyl diphosphate. Geranyl diphosphate + Isopentenyl diphosphate <=> Diphosphate + trans,trans-Farnesyl diphosphate (R02003, EC 2.5.1.10). Catalysed by farnesyl diphosphate synthase: ispA.
3) trans,trans-Farnesyl diphosphate + Isopentenyl diphosphate <=> Geranylgeranyl diphosphate. Reaction R02061.

[Polyamine biosynthesis, arginine => agmatine => putrescine => spermidine (module M00133, partly present)]
1) L-Arginine <=> Agmatine. L-Arginine <=> Agmatine + CO2 (R00566, EC 4.1.1.19). Catalysed by arginine decarboxylase: speA (JYB88_07750).
2) Agmatine <=> Putrescine. Agmatine + H2O <=> Putrescine + Urea (R01157, EC 3.5.3.11). Catalysed by agmatinase: speB (JYB88_07760).
3) New starting compound: S-Adenosyl-L-methionine <=> S-Adenosylmethioninamine. Reaction R00178.
4) S-Adenosylmethioninamine + Putrescine <=> Spermidine. Reaction R01920.

[Guanine ribonucleotide degradation, GMP => Urate (module M00959, partly present)]
1) GMP <=> Guanosine. GMP + H2O <=> Guanosine + Orthophosphate (R01227, EC 3.1.3.5, 3.1.3.-). Catalysed by 5'/3'-nucleotidase: surE; 5'-nucleotidase / UDP-sugar diphosphatase: JYB88_10250; GMP/IMP 5'-nucleotidase: yrfG.
2) Guanosine <=> Guanine. Guanosine + Orthophosphate <=> Guanine + alpha-D-Ribose 1-phosphate (R02147, EC 2.4.2.1). Catalysed by purine-nucleoside phosphorylase: deoD; purine-nucleoside/S-methyl-5'-thioadenosine phosphorylase / adenosine deaminase: pgeF.
3) Guanine <=> Xanthine. Reaction R01676.
4) Xanthine <=> Urate. Reaction R02103 or R02107.

[GDP-DDmanHep biosynthesis, sedoheptulose-7P => GDP-DDmanHep (module M01028, partly present)]
1) Sedoheptulose 7-phosphate <=> D-glycero-alpha-D-manno-Heptose 7-phosphate (R09769, EC 5.3.1.28). Catalysed by D-sedoheptulose 7-phosphate isomerase: JYB88_16980.
2) D-glycero-alpha-D-manno-Heptose 7-phosphate <=> D-glycero-alpha-D-manno-Heptose 1,7-bisphosphate. Reaction R09770.
3) D-glycero-alpha-D-manno-Heptose 1,7-bisphosphate <=> D-glycero-alpha-D-manno-Heptose 1-phosphate. D-glycero-alpha-D-manno-Heptose 1,7-bisphosphate + H2O <=> D-glycero-alpha-D-manno-Heptose 1-phosphate + Orthophosphate (R09771, EC 3.1.3.83). Catalysed by D-glycero-D-manno-heptose 1,7-bisphosphate phosphatase: gmhB.
4) D-glycero-alpha-D-manno-Heptose 1-phosphate <=> GDP-D-glycero-alpha-D-manno-heptose. Reaction R09772.

[Further reactions]
Acetyl-CoA <=> Malonyl-CoA. ATP + Acetyl-CoA + HCO3- <=> ADP + Orthophosphate + Malonyl-CoA (R00742, EC 6.4.1.2). Catalysed by acetyl-CoA carboxylase biotin carboxyl carrier protein: accB (JYB88_16195).
3-Hydroxypropionyl-CoA <=> Propenoyl-CoA. 3-Hydroxypropionyl-CoA <=> Propenoyl-CoA + H2O (R03045, EC 4.2.1.17). Catalysed by 3-hydroxyacyl-CoA dehydrogenase / enoyl-CoA hydratase / 3-hydroxybutyryl-CoA epimerase: fadJ; 3-hydroxyacyl-CoA dehydrogenase / enoyl-CoA hydratase / 3-hydroxybutyryl-CoA epimerase / enoyl-CoA isomerase: fadB.
Malonyl-CoA + Acyl-carrier protein <=> Malonyl-[acyl-carrier protein]. Malonyl-CoA + Acyl-carrier protein <=> CoA + Malonyl-[acyl-carrier protein] (R01626, EC 2.3.1.39). Catalysed by [acyl-carrier-protein] S-malonyltransferase: fabD (JYB88_07640).
Acetaldehyde <=> Acetyl-CoA. Acetaldehyde + CoA + NAD+ <=> Acetyl-CoA + NADH + H+ (R00228, EC 1.2.1.10). Catalysed by acetaldehyde dehydrogenase / alcohol dehydrogenase: adhE (JYB88_09210).
3-Oxo-OPC8-CoA <=> OPC6-CoA. OPC6-CoA + Acetyl-CoA <=> CoA + 3-Oxo-OPC8-CoA (R07891, EC 2.3.1.16). Catalysed by acetyl-CoA acyltransferase: fadA, fadI.
3-Oxo-OPC6-CoA <=> OPC4-CoA. OPC4-CoA + Acetyl-CoA <=> CoA + 3-Oxo-OPC6-CoA (R07895, EC 2.3.1.16). Catalysed by acetyl-CoA acyltransferase: fadA, fadI.
3-Oxo-OPC4-CoA <=> (+)-7-Isojasmonic acid CoA. (+)-7-Isojasmonic acid CoA + Acetyl-CoA <=> CoA + 3-Oxo-OPC4-CoA (R07899, EC 2.3.1.16). Catalysed by acetyl-CoA acyltransferase: fadA, fadI.
Acetoacetyl-CoA <=> (R)-3-Hydroxybutanoyl-CoA. (R)-3-Hydroxybutanoyl-CoA + NADP+ <=> Acetoacetyl-CoA + NADPH + H+ (R01977, EC 1.1.1.36). Catalysed by acetoacetyl-CoA reductase: phbB (JYB88_02755).
2-Oxoglutarate <=> L-Glutamate. L-Glutamate + NADP+ + H2O <=> 2-Oxoglutarate + Ammonia + NADPH + H+ (R00248, EC 1.4.1.13). Catalysed by glutamate synthase (NADPH) large chain: gltB (JYB88_03875).
5'-Methylthioadenosine <=> S-Methyl-5-thio-D-ribose 1-phosphate. 5'-Methylthioadenosine + Orthophosphate <=> Adenine + S-Methyl-5-thio-D-ribose 1-phosphate (R01402, EC 2.4.2.28). Catalysed by purine-nucleoside/S-methyl-5'-thioadenosine phosphorylase / adenosine deaminase: pgeF.
2,3-Diketo-5-methylthiopentyl-1-phosphate <=> 1,2-Dihydroxy-5-(methylthio)pent-1-en-3-one. 2,3-Diketo-5-methylthiopentyl-1-phosphate + H2O <=> 1,2-Dihydroxy-5-(methylthio)pent-1-en-3-one + Orthophosphate (R07395, EC 3.1.3.77). Catalysed by enolase-phosphatase E1: mtnC (JYB88_00320).
4-Methylthio-2-oxobutanoic acid <=> L-Methionine. 4-Methylthio-2-oxobutanoic acid + L-Glutamate <=> L-Methionine + 2-Oxoglutarate (R07396, EC 2.6.1.57). Catalysed by aromatic-amino-acid transaminase: JYB88_08640.
Uroporphyrinogen III <=> Precorrin 2. 2 S-Adenosyl-L-methionine + Uroporphyrinogen III <=> 2 S-Adenosyl-L-homocysteine + Precorrin 2 (R03194, EC 2.1.1.107). Catalysed by uroporphyrin-III C-methyltransferase: cobA (JYB88_02980), cobA (JYB88_06975).
trans-Anhydromevalonate 5-phosphate <=> Isopentenyl phosphate. trans-Anhydromevalonate 5-phosphate <=> Isopentenyl phosphate + CO2 (R12895, EC 4.1.1.126). Catalysed by flavin prenyltransferase: JYB88_14280.
Phosphoenolpyruvate <=> Pyruvate. ATP + Pyruvate <=> ADP + Phosphoenolpyruvate (R00200, EC 2.7.1.40). Catalysed by pyruvate kinase: pyk (JYB88_08585).
5-Aminopentanoate <=> 5-Oxopentanoate. 5-Aminopentanoate + 2-Oxoglutarate <=> 5-Oxopentanoate + L-Glutamate (R02274, EC 2.6.1.48). Catalysed by 4-aminobutyrate aminotransferase / (S)-3-amino-2-methylpropionate transaminase / 5-aminovalerate transaminase: gabT.
5-Oxopentanoate <=> Glutarate. 5-Oxopentanoate + NAD+ + H2O <=> Glutarate + NADH + H+ (R02401, EC 1.2.1.20). Catalysed by succinate-semialdehyde dehydrogenase / glutarate-semialdehyde dehydrogenase: gabD.
Hydroxypyruvate <=> D-Glycerate. D-Glycerate + NAD+ <=> Hydroxypyruvate + NADH + H+ (R01388, EC 1.1.1.29). Catalysed by glycerate dehydrogenase: JYB88_03280.
D-Glycerate <=> 2-Phospho-D-glycerate. D-Glycerate + ATP <=> 2-Phospho-D-glycerate + ADP (R08572, EC 2.7.1.165). Catalysed by glycerate 2-kinase: JYB88_06135.
2-Phosphoglycolate <=> Glycolate. 2-Phosphoglycolate + H2O <=> Glycolate + Orthophosphate (R01334, EC 3.1.3.18). Catalysed by phosphoglycolate phosphatase: JYB88_07610.
Uridine <=> alpha-D-Ribose 1-phosphate. Uridine + Orthophosphate <=> Uracil + alpha-D-Ribose 1-phosphate (R01876, EC 2.4.2.3). Catalysed by uridine phosphorylase: udp (JYB88_01885).
5-Carboxy-2-pentenoyl-CoA <=> (3S)-3-Hydroxyadipyl-CoA. 5-Carboxy-2-pentenoyl-CoA + H2O <=> (3S)-3-Hydroxyadipyl-CoA (R06942, EC 4.2.1.17). Catalysed by 3-hydroxyacyl-CoA dehydrogenase / enoyl-CoA hydratase / 3-hydroxybutyryl-CoA epimerase: fadJ; 3-hydroxyacyl-CoA dehydrogenase / enoyl-CoA hydratase / 3-hydroxybutyryl-CoA epimerase / enoyl-CoA isomerase: fadB.
(3S)-3-Hydroxyadipyl-CoA <=> 3-Oxoadipyl-CoA. (3S)-3-Hydroxyadipyl-CoA + NAD+ <=> 3-Oxoadipyl-CoA + NADH + H+ (R06941, EC 1.1.1.35). Catalysed by 3-hydroxyacyl-CoA dehydrogenase / enoyl-CoA hydratase / 3-hydroxybutyryl-CoA epimerase: fadJ; 3-hydroxyacyl-CoA dehydrogenase / enoyl-CoA hydratase / 3-hydroxybutyryl-CoA epimerase / enoyl-CoA isomerase: fadB.
3-Oxoadipyl-CoA <=> Succinyl-CoA. Succinyl-CoA + Acetyl-CoA <=> CoA + 3-Oxoadipyl-CoA (R00829, EC 2.3.1.16). Catalysed by acetyl-CoA acyltransferase: fadA, fadI.
D-Mannose 6-phosphate <=> D-Mannose 1-phosphate (R01818, EC 5.4.2.8). Catalysed by phosphomannomutase: JYB88_06065.
Oxaloacetate <=> L-Aspartate. L-Aspartate + 2-Oxoglutarate <=> Oxaloacetate + L-Glutamate (R00355, EC 2.6.1.1). Catalysed by aspartate aminotransferase: JYB88_09010.
Pyruvate <=> L-Alanine. L-Alanine + 2-Oxoglutarate <=> Pyruvate + L-Glutamate (R00258, EC 2.6.1.2). Catalysed by alanine-synthesizing transaminase: JYB88_09180.
Anthraniloyl-CoA <=> 2-Methylquinolin-4-ol. Anthraniloyl-CoA + 2 Malonyl-CoA <=> 2-Methylquinolin-4-ol + 3 CO2 + 3 CoA (R12049, EC 2.3.1.-). Catalysed by acyl carrier protein: JYB88_17090.
Indoleglycerol phosphate <=> Indole. Indoleglycerol phosphate <=> Indole + D-Glyceraldehyde 3-phosphate (R02340, EC 4.2.1.20). Catalysed by tryptophan synthase alpha chain: trpA.
3-Methyl-2-oxobutanoic acid <=> 2-Dehydropantoate. 5,10-Methylenetetrahydrofolate + 3-Methyl-2-oxobutanoic acid + H2O <=> Tetrahydrofolate + 2-Dehydropantoate (R01226, EC 2.1.2.11). Catalysed by 3-methyl-2-oxobutanoate hydroxymethyltransferase: panB (JYB88_14250).
Hydroxylamine <=> Nitrite. Hydroxylamine + H2O + 4 Ferricytochrome c <=> Nitrite + 4 Ferrocytochrome c + 5 H+ (R10164, EC 1.7.2.6). Catalysed by hydroxylamine dehydrogenase: JYB88_10420.
Nitrite <=> Nitric oxide. Nitric oxide + H2O + Ferricytochrome c <=> Nitrite + Ferrocytochrome c + H+ (R00783, EC 1.7.2.1). Catalysed by nitrite reductase (NO-forming): nirK (JYB88_05605).
Nitrite <=> Nitric oxide. Nitric oxide + H2O + Oxidized azurin <=> Nitrite + Reduced azurin + H+ (R00785, EC 1.7.2.1). Catalysed by nitrite reductase (NO-forming): nirK.
Acetyl phosphate <=> Acetyl-CoA. Acetyl-CoA + Orthophosphate <=> CoA + Acetyl phosphate (R00230, EC 2.3.1.8). Catalysed by phosphate acetyltransferase: pta (JYB88_10905).
Acetate <=> Acetyl-CoA. ATP + Acetate + CoA <=> AMP + Diphosphate + Acetyl-CoA (R00235, EC 6.2.1.1). Catalysed by acetyl-CoA synthetase: acs (JYB88_10190).
10-Formyltetrahydrofolate <=> 5,10-Methenyltetrahydrofolate. 5,10-Methenyltetrahydrofolate + H2O <=> 10-Formyltetrahydrofolate + H+ (R01655, EC 3.5.4.9). Catalysed by methylenetetrahydrofolate dehydrogenase (NADP+) / methenyltetrahydrofolate cyclohydrolase: folD (JYB88_06220).
5,10-Methenyltetrahydrofolate <=> 5,10-Methylenetetrahydrofolate. 5,10-Methylenetetrahydrofolate + NADP+ <=> 5,10-Methenyltetrahydrofolate + NADPH (R01220, EC 1.5.1.5). Catalysed by methylenetetrahydrofolate dehydrogenase (NADP+) / methenyltetrahydrofolate cyclohydrolase: folD.
5,10-Methylenetetrahydrofolate <=> 5-Methyltetrahydrofolate. 5-Methyltetrahydrofolate + NAD+ <=> 5,10-Methylenetetrahydrofolate + NADH + H+ (R07168, EC 1.5.1.54). Catalysed by methylenetetrahydrofolate reductase (NADH): metF (JYB88_15640).
2-Dehydro-3-deoxy-6-phospho-D-gluconate <=> D-Glyceraldehyde 3-phosphate + Pyruvate (R05605, EC 4.1.2.14). Catalysed by 2-dehydro-3-deoxyphosphogluconate aldolase / (4S)-4-hydroxy-2-oxoglutarate aldolase: JYB88_08610.
Thiamin monophosphate <=> Thiamine. Thiamin monophosphate + H2O <=> Thiamine + Orthophosphate (R02135, EC 3.1.3.1, 3.1.3.100). Catalysed by alkaline phosphatase: JYB88_02395, JYB88_02785; ribosome biogenesis GTPase / thiamine phosphate phosphatase: rsgA (JYB88_14965).
UDP-N-acetyl-alpha-D-glucosamine <=> UDP-2-acetamido-2,6-dideoxy-beta-L-arabino-hexos-4-ulose. UDP-N-acetyl-alpha-D-glucosamine <=> UDP-2-acetamido-2,6-dideoxy-beta-L-arabino-hexos-4-ulose + H2O (R09697, EC 4.2.1.115). Catalysed by UDP-N-acetylglucosamine 4,6-dehydratase: pseB (JYB88_12090).
L-Histidine <=> Urocanate. L-Histidine <=> Urocanate + Ammonia (R01168, EC 4.3.1.3). Catalysed by histidine ammonia-lyase: JYB88_17115.
Starch <=> Maltodextrin. Starch + n H2O <=> (n+1) Maltodextrin (R11261, EC 3.2.1.68). Catalysed by isoamylase: glgX (JYB88_04910).
(Gal)1 (GlcNAc)2 (S)1 <=> (Gal)1 (GlcNAc)1 (S)1. G13074 + H2O <=> G01391 + N-Acetyl-D-glucosamine (R07809, EC 3.2.1.52). Catalysed by hexosaminidase: JYB88_04285.
(Gal)1 (GlcNAc)2 (S)2 <=> (Gal)1 (GlcNAc)1 (S)1. G13073 + H2O <=> G01391 + N-Acetyl-D-glucosamine 6-sulfate (R07810, EC 3.2.1.52). Catalysed by hexosaminidase: JYB88_04285.
S-Ribosyl-L-homocysteine <=> L-Homocysteine. S-Ribosyl-L-homocysteine <=> (S)-4,5-Dihydroxypentane-2,3-dione + L-Homocysteine (R01291, EC 4.4.1.21). Catalysed by S-ribosylhomocysteine lyase: luxS (JYB88_12960).
L-Serine <=> O-Acetyl-L-serine. L-Serine + Acetyl-CoA <=> O-Acetyl-L-serine + CoA (R00586, EC 2.3.1.30). Catalysed by serine O-acetyltransferase: cysE (JYB88_06570).
Ammonia <=> L-Glutamine. ATP + L-Glutamate + Ammonia <=> ADP + Orthophosphate + L-Glutamine (R00253, EC 6.3.1.2). Catalysed by glutamine synthetase: JYB88_03405, glnA (JYB88_17245).
Pseudaminic acid <=> CMP-pseudaminic acid. Pseudaminic acid + CTP <=> CMP-pseudaminic acid + Diphosphate (R09843, EC 2.7.7.81). Catalysed by pseudaminic acid cytidylyltransferase: pseF (JYB88_12080).
(2R)-3-Sulfolactate <=> 3-Sulfopyruvate. (2R)-3-Sulfolactate + NAD+ <=> 3-Sulfopyruvate + NADH + H+ (R07136, EC 1.1.1.37). Catalysed by malate dehydrogenase: mdh.
L-Aspartate <=> beta-Alanine. L-Aspartate <=> beta-Alanine + CO2 (R00489, EC 4.1.1.11). Catalysed by aspartate 1-decarboxylase: panP (JYB88_06130).
O-Phospho-L-homoserine <=> L-Threonine. O-Phospho-L-homoserine + H2O <=> L-Threonine + Orthophosphate (R01466, EC 4.2.3.1). Catalysed by threonine synthase: thrC (JYB88_04110).
Reduced FMN <=> FMN. Reduced FMN + NAD+ <=> FMN + NADH + H+ (R05705, EC 1.5.1.41). Catalysed by NAD(P)H-flavin reductase: fre (JYB88_01945).
1-Dephospho-KDO2-lipid A <=> 1-PEtN-KDO2-lipid A. Phosphatidylethanolamine + 1-Dephospho-KDO2-lipid A <=> Diacylglycerol + 1-PEtN-KDO2-lipid A (R12202, EC 2.7.8.43). Catalysed by lipid A ethanolaminephosphotransferase: JYB88_08895.
8-Amino-7-(carboxyamino)nonanoate <=> Dethiobiotin. 8-Amino-7-(carboxyamino)nonanoate + ATP <=> Dethiobiotin + ADP + Orthophosphate (R12934, EC 6.3.3.3). Catalysed by dethiobiotin synthetase: bioD.
Decaprenol phosphate + UDP-N-acetyl-D-glucosamine <=> GlcNAc-pyrophosphoryldecaprenol. UDP-N-acetyl-D-glucosamine + Decaprenol phosphate <=> UMP + GlcNAc-pyrophosphoryldecaprenol (R12075, EC 2.7.8.35). Catalysed by UDP-GlcNAc:undecaprenyl-phosphate/decaprenyl-phosphate GlcNAc-1-phosphate transferase: wecA (JYB88_11615), wecA (JYB88_11620).
1D-myo-Inositol 3-phosphate <=> myo-Inositol. 1D-myo-Inositol 3-phosphate + H2O <=> myo-Inositol + Orthophosphate (R01187, EC 3.1.3.25). Catalysed by myo-inositol-1(or 4)-monophosphatase: suhB (JYB88_06560).
gamma-L-Glutamylputrescine <=> gamma-Glutamyl-gamma-aminobutyraldehyde. gamma-L-Glutamylputrescine + H2O + Oxygen <=> gamma-Glutamyl-gamma-aminobutyraldehyde + Ammonia + Hydrogen peroxide (R07415, EC 1.4.3.-). Catalysed by gamma-glutamylputrescine oxidase: JYB88_03410.
L-Glutamate <=> L-Glutamyl 5-phosphate. ATP + L-Glutamate <=> ADP + L-Glutamyl 5-phosphate (R00239, EC 2.7.2.11). Catalysed by glutamate 5-kinase: proB (JYB88_12850).
